reductive acetyl coenzyme A pathway I (homoacetogenic bacteria) in an organism or community that the file does not name
Subsystem of filtered-Reactions.tbl (DriesClose/Validation-PaRMMoSaHN), a genome-scale metabolic model of an organism or community that the file does not name. It holds 3 reactions and 2 genes.

- ATP + Formate + Tetrahydrofolate → Phosphate + ADP + 10-Formyltetrahydrofolate in the cytosol. Formate:tetrahydrofolate ligase (ADP-forming) (EC 6.3.4.3), encoded by MAHDIM_05765.
- H2O + 5-10-Methenyltetrahydrofolate ⇌ H+ + 10-Formyltetrahydrofolate in the cytosol. 5,10-Methenyltetrahydrofolate 5-hydrolase(decyclizing) (EC 3.5.4.9), encoded by MAHDIM_05015.
- NADP + 5-10-Methylenetetrahydrofolate ⇌ NADPH + 5-10-Methenyltetrahydrofolate in the cytosol. 5,10-methylenetetrahydrofolate:NADP+ oxidoreductase (EC 1.5.1.5), encoded by MAHDIM_05015.